One subsystem of KBase model GCF_000092225.1, a genome-scale metabolic model of Tsukamurella paurometabola DSM 20162: 18 reactions and 23 genes.
The model file names no subsystems; reactions are grouped by the subsystem or pathway that their identifiers have in BiGG, VMH, KEGG or MetaCyc, so a group may be only a fragment of its pathway.

1. (S)-3-Hydroxyhexadecanoyl-CoA:NAD+ oxidoreductase, EC 1.1.1.211, 1.1.1.35
   NAD + (S)-3-Hydroxyhexadecanoyl-CoA <-> NADH + H+ + 3-Oxopalmitoyl-CoA  (cytosol)
   Genes: TPAU_RS03535 and TPAU_RS11140 and TPAU_RS18340 and TPAU_RS01650 and TPAU_RS20915
   KEGG R04737

2. myristoyl-CoA:acetylCoA C-myristoyltransferase, EC 2.3.1.155, 2.3.1.16
   Acetyl-CoA + Myristoyl-CoA <-> CoA + 3-Oxopalmitoyl-CoA  (cytosol)
   Genes: (TPAU_RS20910 and TPAU_RS01645) or (TPAU_RS02080 and TPAU_RS03830 and TPAU_RS03040 and TPAU_RS06335)
   KEGG R03991

3. Hexanoyl-CoA:acetyl-CoA C-acyltransferase, EC 2.3.1.16
   Acetyl-CoA + Hexanoyl-CoA <-> CoA + 3-Oxooctanoyl-CoA  (cytosol)
   Genes: (TPAU_RS20910 and TPAU_RS01645) or (TPAU_RS02080 and TPAU_RS03830 and TPAU_RS03040 and TPAU_RS06335)
   KEGG R04747

4. (S)-Hydroxyoctanoyl-CoA:NAD+ oxidoreductase, EC 1.1.1.211, 1.1.1.35
   NAD + (S)-Hydroxyoctanoyl-CoA <-> NADH + H+ + 3-Oxooctanoyl-CoA  (cytosol)
   Genes: TPAU_RS03535 and TPAU_RS11140 and TPAU_RS20915 and TPAU_RS18340 and TPAU_RS01650
   KEGG R04745

5. (S)-Hydroxydecanoyl-CoA hydro-lyase, EC 4.2.1.17, 4.2.1.74
   (S)-Hydroxydecanoyl-CoA <-> H2O + (2E)-Decenoyl-CoA  (cytosol)
   Genes: TPAU_RS14700 and TPAU_RS16805 and TPAU_RS19185 and TPAU_RS10195 and TPAU_RS20925 and TPAU_RS07120 and TPAU_RS07075 and TPAU_RS19130 and TPAU_RS22065 and TPAU_RS10185
   KEGG R04744

6. (S)-3-Hydroxydodecanoyl-CoA hydro-lyase, EC 4.2.1.17, 4.2.1.74
   (S)-3-Hydroxydodecanoyl-CoA <-> H2O + (2E)-Dodecenoyl-CoA  (cytosol)
   Genes: TPAU_RS14700 and TPAU_RS16805 and TPAU_RS19185 and TPAU_RS10195 and TPAU_RS20925 and TPAU_RS07120 and TPAU_RS07075 and TPAU_RS19130 and TPAU_RS22065 and TPAU_RS10185
   KEGG R04170

7. (S)-3-Hydroxytetradecanoyl-CoA:NAD+ oxidoreductase, EC 1.1.1.211, 1.1.1.35
   NAD + (S)-3-Hydroxytetradecanoyl-CoA <-> NADH + H+ + 3-Oxotetradecanoyl-CoA  (cytosol)
   Genes: TPAU_RS03535 and TPAU_RS11140 and TPAU_RS20915 and TPAU_RS18340 and TPAU_RS01650
   KEGG R04739

8. Lauroyl-CoA:acetyl-CoA C-acyltransferase, EC 2.3.1.16
   Acetyl-CoA + Lauroyl-CoA <-> CoA + 3-Oxotetradecanoyl-CoA  (cytosol)
   Genes: (TPAU_RS20910 and TPAU_RS01645) or (TPAU_RS02080 and TPAU_RS03830 and TPAU_RS03040 and TPAU_RS06335)
   KEGG R03858

9. (S)-3-Hydroxyhexadecanoyl-CoA hydro-lyase, EC 4.2.1.17, 4.2.1.74
   (S)-3-Hydroxyhexadecanoyl-CoA <-> H2O + (2E)-Hexadecenoyl-CoA  (cytosol)
   Genes: TPAU_RS14700 and TPAU_RS16805 and TPAU_RS19185 and TPAU_RS10195 and TPAU_RS20925 and TPAU_RS07120 and TPAU_RS07075 and TPAU_RS19130 and TPAU_RS22065 and TPAU_RS10185
   KEGG R04738

10. (S)-Hydroxydecanoyl-CoA:NAD+ oxidoreductase, EC 1.1.1.211, 1.1.1.35
   NAD + (S)-Hydroxydecanoyl-CoA <-> NADH + H+ + 3-Oxodecanoyl-CoA  (cytosol)
   Genes: TPAU_RS03535 and TPAU_RS11140 and TPAU_RS18340 and TPAU_RS01650 and TPAU_RS20915
   KEGG R04743

11. Octanoyl-CoA:acetyl-CoA C-acyltransferase, EC 2.3.1.16
   Acetyl-CoA + Octanoyl-CoA <-> CoA + 3-Oxodecanoyl-CoA  (cytosol)
   Genes: (TPAU_RS20910 and TPAU_RS01645) or (TPAU_RS02080 and TPAU_RS03830 and TPAU_RS03040 and TPAU_RS06335)
   KEGG R03778

12. (S)-Hydroxyoctanoyl-CoA hydro-lyase, EC 4.2.1.17, 4.2.1.74
   (S)-Hydroxyoctanoyl-CoA <-> H2O + (2E)-Octenoyl-CoA  (cytosol)
   Genes: TPAU_RS14700 and TPAU_RS16805 and TPAU_RS19185 and TPAU_RS10195 and TPAU_RS20925 and TPAU_RS07120 and TPAU_RS07075 and TPAU_RS19130 and TPAU_RS22065 and TPAU_RS10185
   KEGG R04746

13. Decanoyl-CoA:acetyl-CoA C-acyltransferase, EC 2.3.1.16
   Acetyl-CoA + Decanoyl-CoA <-> CoA + 3-Oxododecanoyl-CoA  (cytosol)
   Genes: (TPAU_RS20910 and TPAU_RS01645) or (TPAU_RS02080 and TPAU_RS03830 and TPAU_RS03040 and TPAU_RS06335)
   KEGG R04742

14. (S)-3-Hydroxydodecanoyl-CoA:NAD+ oxidoreductase, EC 1.1.1.211, 1.1.1.35
   NAD + (S)-3-Hydroxydodecanoyl-CoA <-> NADH + H+ + 3-Oxododecanoyl-CoA  (cytosol)
   Genes: TPAU_RS03535 and TPAU_RS11140 and TPAU_RS18340 and TPAU_RS01650 and TPAU_RS20915
   KEGG R04741

15. (S)-Hydroxyhexanoyl-CoA:NAD+ oxidoreductase, EC 1.1.1.211, 1.1.1.35
   NAD + (S)-Hydroxyhexanoyl-CoA <-> NADH + H+ + 3-Oxohexanoyl-CoA  (cytosol)
   Genes: TPAU_RS03535 and TPAU_RS11140 and TPAU_RS20915 and TPAU_RS18340 and TPAU_RS01650
   KEGG R04748

16. butanoyl-CoA:acetyl-CoA C-butanoyltransferase, EC 2.3.1.16, 2.3.1.9
   Acetyl-CoA + Butyryl-CoA <-> CoA + 3-Oxohexanoyl-CoA  (cytosol)
   Genes: (TPAU_RS20910 and TPAU_RS01645) or (TPAU_RS02080 and TPAU_RS03830 and TPAU_RS03040 and TPAU_RS06335) or (TPAU_RS02080 and TPAU_RS19100 and TPAU_RS03830 and TPAU_RS03040 and TPAU_RS06335 and TPAU_RS19160)
   KEGG R01177

17. (S)-3-Hydroxytetradecanoyl-CoA hydro-lyase, EC 4.2.1.17, 4.2.1.74
   (S)-3-Hydroxytetradecanoyl-CoA <-> H2O + (2E)-Tetradecenoyl-CoA  (cytosol)
   Genes: TPAU_RS14700 and TPAU_RS16805 and TPAU_RS19185 and TPAU_RS10195 and TPAU_RS20925 and TPAU_RS07120 and TPAU_RS07075 and TPAU_RS19130 and TPAU_RS22065 and TPAU_RS10185
   KEGG R04740

18. (S)-Hydroxyhexanoyl-CoA hydro-lyase, EC 4.2.1.-, 4.2.1.17, 4.2.1.74
   (S)-Hydroxyhexanoyl-CoA -> H2O + (2E)-Hexenoyl-CoA  (cytosol)
   KEGG R04749

Subsystem: Fatty acid elongation